AGORA 1.03 Bacteroides coprocola M16, DSM 17136: Transport, extracellular
Organism: Bacteroides coprocola M16, DSM 17136
103 reactions and 52 genes.

reaction | equation | compartment | EC | gene rule | PMID
S-Propane-1,2-diol facilitated transport | (S)-propane-1,2-diol [extracellular space] <-> (S)-propane-1,2-diol [cytosol] | several | - | - | -
2-Oxobutanoate transport via proton symport, reversible | 2-Oxobutanoate [extracellular space] + proton [extracellular space] <-> 2-Oxobutanoate [cytosol] + proton [cytosol] | several | - | - | -
4-Hydroxybenzoate transport via proton symport | 4-hydroxybenzoate [extracellular space] + proton [extracellular space] <-> 4-hydroxybenzoate [cytosol] + proton [cytosol] | several | - | - | -
Acetate Reversible Transport via Proton Symport | acetate [extracellular space] + proton [extracellular space] <-> acetate [cytosol] + proton [cytosol] | several | - | - | -
Adenosine Transport Cnt3 | Adenosine [extracellular space] + proton [extracellular space] <-> Adenosine [cytosol] + proton [cytosol] | several | - | 470145.6.peg.2087 | -
Adenosylcobalamin transport via ABC system | Adenosylcobalamin [extracellular space] + ATP [cytosol] + Water [cytosol] -> Adenosylcobalamin [cytosol] + ADP [cytosol] + proton [cytosol] + hydrogenphosphate [cytosol] | several | - | 470145.6.peg.2133 and 470145.6.peg.2134 | -
L-alanyl-L-histidine transport via ABC system | L-alanyl-L-histidine [extracellular space] + ATP [cytosol] + Water [cytosol] -> ADP [cytosol] + L-alanyl-L-histidine [cytosol] + proton [cytosol] + hydrogenphosphate [cytosol] | several | - | - | -
L-alanyl-L-threonine transport via ABC system | L-alanyl-L-threonine [extracellular space] + ATP [cytosol] + Water [cytosol] -> ADP [cytosol] + L-alanyl-L-threonine [cytosol] + proton [cytosol] + hydrogenphosphate [cytosol] | several | - | - | -
L-Alanine Reversible Transport via Proton Symport | L-alanine [extracellular space] + proton [extracellular space] <-> L-alanine [cytosol] + proton [cytosol] | several | - | - | -
L-arganine reversible transport via proton symport | L-argininium(1+) [extracellular space] + proton [extracellular space] <-> L-argininium(1+) [cytosol] + proton [cytosol] | several | - | - | -
L-asparagine reversible transport via proton symport | L-asparagine [extracellular space] + proton [extracellular space] <-> L-asparagine [cytosol] + proton [cytosol] | several | - | - | -
Biotin transport via ABC system | ATP [cytosol] + Biotin [extracellular space] + Water [cytosol] -> ADP [cytosol] + Biotin [cytosol] + proton [cytosol] + hydrogenphosphate [cytosol] | several | - | - | -
calcium transport via ABC system | ATP [cytosol] + calcium(2+) [extracellular space] + Water [cytosol] -> ADP [cytosol] + calcium(2+) [cytosol] + proton [cytosol] + hydrogenphosphate [cytosol] | several | 3.6.3, 3.6.3.8 | - | -
Cob(1)alamin transport via ABC system | ATP [cytosol] + Cob(I)alamin [extracellular space] + Water [cytosol] -> ADP [cytosol] + Cob(I)alamin [cytosol] + proton [cytosol] + hydrogenphosphate [cytosol] | several | 3.6.3.33 | 470145.6.peg.2133 and 470145.6.peg.2134 | -
Cob(II)alamin transport via ABC system | ATP [cytosol] + Cob(II)alamin [extracellular space] + Water [cytosol] -> ADP [cytosol] + Cob(II)alamin [cytosol] + proton [cytosol] + hydrogenphosphate [cytosol] | several | - | 470145.6.peg.2133 and 470145.6.peg.2134 | -
cadmium transport out via ABC system | ATP [cytosol] + Cadmium [cytosol] + Water [cytosol] -> ADP [cytosol] + Cadmium [extracellular space] + proton [cytosol] + hydrogenphosphate [cytosol] | several | 3.6.3.3, 3.6.3.46 | 470145.6.peg.580 | -
cadmium transport out via antiport, reversible | Cadmium [cytosol] + proton [extracellular space] + potassium [extracellular space] <-> Cadmium [extracellular space] + proton [cytosol] + potassium [cytosol] | several | - | 470145.6.peg.1464 | -
potassium transport via uniport reversible (facilitated diffusion) | potassium [extracellular space] <-> potassium [cytosol] | several | - | 470145.6.peg.1039 or 470145.6.peg.313 | -
potassium proton antiporter irreversible | proton [extracellular space] + potassium [cytosol] -> proton [cytosol] + potassium [extracellular space] | several | - | (470145.6.peg.1934 and 470145.6.peg.1992) or (470145.6.peg.1967 and 470145.6.peg.1968) or 470145.6.peg.2944 | -
H+/K+ Gastric/Non-Gastric P-ATPase And ABC ATPase | ATP [cytosol] + Water [cytosol] + potassium [extracellular space] -> ADP [cytosol] + proton [extracellular space] + potassium [cytosol] + hydrogenphosphate [cytosol] | several | 3.6.3.10, 3.6.3.12 | 470145.6.peg.1930 and 470145.6.peg.1931 and 470145.6.peg.1932 | -
Zinc transport out via antiport | proton [extracellular space] + potassium [extracellular space] + Zinc [cytosol] <-> proton [cytosol] + potassium [cytosol] + Zinc [extracellular space] | several | - | 470145.6.peg.1464 | -
zinc transport via ABC system | ATP [cytosol] + Water [cytosol] + Zinc [extracellular space] -> ADP [cytosol] + proton [cytosol] + hydrogenphosphate [cytosol] + Zinc [cytosol] | several | 3.6.3.5 | 470145.6.peg.1297 and 470145.6.peg.1298 and 470145.6.peg.2766 | -
Cellobiose transport via ATP transporter | ATP [cytosol] + cellobiose [extracellular space] + Water [cytosol] -> ADP [cytosol] + cellobiose [cytosol] + proton [cytosol] + hydrogenphosphate [cytosol] | several | - | - | -
CO2 Transporter via Diffusion | carbon dioxide [extracellular space] <-> carbon dioxide [cytosol] | several | - | - | -
cobalt transport in/out via permease (no H+) | Co2+ [cytosol] <-> Co2+ [extracellular space] | several | - | 470145.6.peg.944 | -
chromate transport out via proton antiport | chromate [cytosol] + proton [extracellular space] <-> chromate [extracellular space] + proton [cytosol] | several | - | 470145.6.peg.2130 and 470145.6.peg.2131 | -
Cytidine Transport in via Proton Symport, Reversible | Cytidine [extracellular space] + proton [extracellular space] <-> Cytidine [cytosol] + proton [cytosol] | several | - | 470145.6.peg.2087 | -
deoxyadenosine transport in via proton symport reversible | 2-deoxyadenosine [extracellular space] + proton [extracellular space] <-> 2-deoxyadenosine [cytosol] + proton [cytosol] | several | - | 470145.6.peg.2087 | -
deoxycytidine transport in via proton symport reversible | Deoxycytidine [extracellular space] + proton [extracellular space] <-> Deoxycytidine [cytosol] + proton [cytosol] | several | - | 470145.6.peg.2087 | -
Fatty acid (dodecanoate) transport via facilitated irreversible diffusion | laurate [extracellular space] <-> laurate [cytosol] | several | - | - | -
deoxyguanosine transport in via proton symport | Deoxyguanosine [extracellular space] + proton [extracellular space] -> Deoxyguanosine [cytosol] + proton [cytosol] | several | - | 470145.6.peg.2087 | -
deoxyinosine transport in via proton symport | Deoxyinosine [extracellular space] + proton [extracellular space] -> Deoxyinosine [cytosol] + proton [cytosol] | several | - | 470145.6.peg.2087 | -
deoxyuridine transport in via proton symport | Deoxyuridine [extracellular space] + proton [extracellular space] -> Deoxyuridine [cytosol] + proton [cytosol] | several | - | 470145.6.peg.2087 | -
D-Lactate Transport via Proton Symport | proton [extracellular space] + (R)-lactate [extracellular space] <-> proton [cytosol] + (R)-lactate [cytosol] | several | - | - | -
iron (II) transport via ABC system | ATP [cytosol] + Fe2+ [extracellular space] + Water [cytosol] -> ADP [cytosol] + Fe2+ [cytosol] + proton [cytosol] + hydrogenphosphate [cytosol] | several | - | 470145.6.peg.2985 | -
iron (III) transport via ABC system | ATP [cytosol] + Fe3+ [extracellular space] + Water [cytosol] -> ADP [cytosol] + Fe3+ [cytosol] + proton [cytosol] + hydrogenphosphate [cytosol] | several | 3.6.3.30 | - | -
iron (III) dicitrate transport via ABC system | ATP [cytosol] + 2 Citrate [extracellular space] + Fe3+ [extracellular space] + Water [cytosol] -> ADP [cytosol] + 2 Citrate [cytosol] + Fe3+ [cytosol] + proton [cytosol] + hydrogenphosphate [cytosol] | several | - | 470145.6.peg.1367 | -
formate transport in via proton symport | Formate [extracellular space] + proton [extracellular space] <-> Formate [cytosol] + proton [cytosol] | several | - | - | -
Galactitol transport via PEP:Pyr PTS | galactitol [extracellular space] + Phosphoenolpyruvate [cytosol] -> Galactitol 1-phosphate [cytosol] + pyruvate [cytosol] | several | - | 470145.6.peg.1020 | -
galacturonate transport in via proton symport | D-Galacturonate [cytosol] + proton [cytosol] <-> D-Galacturonate [extracellular space] + proton [extracellular space] | several | - | 470145.6.peg.1022 or 470145.6.peg.1984 | -
Glycoaldehydye reversible transport | glycolaldehyde [extracellular space] <-> glycolaldehyde [cytosol] | several | - | - | -
glucuronate transport in via proton symport | D-glucuronate [extracellular space] + proton [extracellular space] <-> D-glucuronate [cytosol] + proton [cytosol] | several | - | 470145.6.peg.1022 or 470145.6.peg.1984 | -
D-glucose transport via ABC system | ATP [cytosol] + D-glucose [extracellular space] + Water [cytosol] -> ADP [cytosol] + D-glucose [cytosol] + proton [cytosol] + hydrogenphosphate [cytosol] | several | 3.6.3.17 | - | -
Guanosine Transport in via Proton Symport Reversible | Guanosine [extracellular space] + proton [extracellular space] <-> Guanosine [cytosol] + proton [cytosol] | several | - | 470145.6.peg.2087 | -
H2O Transport via Diffusion | Water [extracellular space] <-> Water [cytosol] | several | - | - | -
hydrogen transport | Hydrogen [cytosol] <-> Hydrogen [extracellular space] | several | - | - | -
Fatty Acid Transport via Diffusion | Hexadecanoate (n-C16:0) [extracellular space] <-> Hexadecanoate (n-C16:0) [cytosol] | several | - | - | -
Heme transport via ABC system | ATP [cytosol] + Water [cytosol] + Protoheme [extracellular space] -> ADP [cytosol] + proton [cytosol] + Protoheme [cytosol] + hydrogenphosphate [cytosol] | several | 3.6.3.41 | - | -
Mercury (Hg+2) ABC transporter | ATP [cytosol] + Water [cytosol] + Hg2+ [cytosol] -> ADP [cytosol] + proton [cytosol] + Hg2+ [extracellular space] + hydrogenphosphate [cytosol] | several | - | 470145.6.peg.580 | -
L-histidine reversible transport via proton symport | proton [extracellular space] + L-histidine [extracellular space] <-> proton [cytosol] + L-histidine [cytosol] | several | - | - | -
Hypoxanthine transport irreversible | Hypoxanthine [extracellular space] -> Hypoxanthine [cytosol] | several | - | 470145.6.peg.2982 or 470145.6.peg.79 | -
Indole transport via proton symport, reversible | proton [extracellular space] + Indole [extracellular space] <-> proton [cytosol] + Indole [cytosol] | several | - | - | -
Inosine Transport in via Proton Symport, Reversible | proton [extracellular space] + Inosine [extracellular space] <-> proton [cytosol] + Inosine [cytosol] | several | - | 470145.6.peg.2087 | -
Isobutyrate transport via proton symport | proton [extracellular space] + Isobutyrate, 2-Methylpropanoate [extracellular space] <-> proton [cytosol] + Isobutyrate, 2-Methylpropanoate [cytosol] | several | - | - | -
Isocaproate transport via proton symport | proton [extracellular space] + Isocaproate [extracellular space] <-> proton [cytosol] + Isocaproate [cytosol] | several | - | - | -
Isovalerate transport via proton symport | proton [extracellular space] + Isovalerate, 3-Methylbutanoate [extracellular space] <-> proton [cytosol] + Isovalerate, 3-Methylbutanoate [cytosol] | several | - | - | -
lactose transport via ABC system (import) | ATP [cytosol] + Water [cytosol] + Lactose [extracellular space] -> ADP [cytosol] + proton [cytosol] + Lactose [cytosol] + hydrogenphosphate [cytosol] | several | - | - | -
L-leucine reversible transport via proton symport | proton [extracellular space] + L-leucine [extracellular space] <-> proton [cytosol] + L-leucine [cytosol] | several | - | - | -
L-lysine transport out via proton antiport reversible | proton [extracellular space] + L-lysinium(1+) [cytosol] <-> proton [cytosol] + L-lysinium(1+) [extracellular space] | several | - | 470145.6.peg.2126 | -
maltose transport via ABC system | ATP [cytosol] + Water [cytosol] + Maltose [extracellular space] -> ADP [cytosol] + proton [cytosol] + Maltose [cytosol] + hydrogenphosphate [cytosol] | several | 3.6.3.19 | - | -
mannotriose transport via ABC transporter | ATP [cytosol] + Water [cytosol] + mannotriose (beta-1,4) [extracellular space] -> ADP [cytosol] + proton [cytosol] + mannotriose (beta-1,4) [cytosol] + hydrogenphosphate [cytosol] | several | - | - | -
mannose transport via ABC transporter | ATP [cytosol] + Water [cytosol] + D-Mannose [extracellular space] -> ADP [cytosol] + proton [cytosol] + D-Mannose [cytosol] + hydrogenphosphate [cytosol] | several | - | - | -
L-methionyl-L-alanine transport via ABC system | ATP [cytosol] + Water [cytosol] + L-methionyl-L-alanine [extracellular space] -> ADP [cytosol] + proton [cytosol] + L-methionyl-L-alanine [cytosol] + hydrogenphosphate [cytosol] | several | - | - | -
L-methionine-S-oxide reductase, reversible | L-Methionine Sulfoxide + Reduced thioredoxin <-> Water + L-methionine + Oxidized thioredoxin | cytosol | - | 470145.6.peg.978 | -
L-methionine reversible transport via proton symport | proton [extracellular space] + L-methionine [extracellular space] <-> proton [cytosol] + L-methionine [cytosol] | several | - | - | -
manganese transport in via proton symport | proton [extracellular space] + Mn2+ [extracellular space] -> proton [cytosol] + Mn2+ [cytosol] | several | - | 470145.6.peg.3411 | -
Nicotinic acid transport by proton symport reversible | proton [cytosol] + Nicotinate [cytosol] <-> proton [extracellular space] + Nicotinate [extracellular space] | several | - | - | -
Sodium Proton Antiporter (H:Na Is 1:1) | proton [extracellular space] + Sodium [cytosol] <-> proton [cytosol] + Sodium [extracellular space] | several | - | 470145.6.peg.2738 or 470145.6.peg.2738 | -
Transport of Ammonium ion | Ammonium [extracellular space] <-> Ammonium [cytosol] | several | - | 470145.6.peg.2702 | -
O2 Transport (Diffusion) | O2 [extracellular space] <-> O2 [cytosol] | several | - | - | -
Fatty Acid Transport via Diffusion | octadecanoate (n-C18:0) [extracellular space] <-> octadecanoate (n-C18:0) [cytosol] | several | - | - | -
Lead (Pb+2) ABC transporter | ATP [cytosol] + Water [cytosol] + Lead [cytosol] -> ADP [cytosol] + proton [cytosol] + Lead [extracellular space] + hydrogenphosphate [cytosol] | several | - | 470145.6.peg.580 | -
phosphate transport via ABC system | ATP [cytosol] + Water [cytosol] + hydrogenphosphate [extracellular space] -> ADP [cytosol] + proton [cytosol] + 2 hydrogenphosphate [cytosol] | several | 3.6.3.27 | 470145.6.peg.2061 and 470145.6.peg.2062 and 470145.6.peg.2063 and 470145.6.peg.2064 | -
Transport of Orthophosphate | proton [extracellular space] + hydrogenphosphate [extracellular space] <-> proton [cytosol] + hydrogenphosphate [cytosol] | several | - | 470145.6.peg.221 | -
PIt7ir | 3 Sodium [extracellular space] + hydrogenphosphate [extracellular space] -> 3 Sodium [cytosol] + hydrogenphosphate [cytosol] | several | - | 470145.6.peg.2853 | -
Propionate transport via proton symport reversible | proton [cytosol] + propionate [cytosol] <-> proton [extracellular space] + propionate [extracellular space] | several | - | - | -
Diphosphate export via proton symport | proton [cytosol] + Diphosphate [cytosol] -> proton [extracellular space] + Diphosphate [extracellular space] | several | - | 470145.6.peg.221 | -
Putrescine-ABC transport | ATP [cytosol] + Water [cytosol] + Putrescine [extracellular space] -> ADP [cytosol] + proton [cytosol] + hydrogenphosphate [cytosol] + Putrescine [cytosol] | several | 3.6.3.31 | 470145.6.peg.3491 and 470145.6.peg.3492 and 470145.6.peg.3493 and 470145.6.peg.3494 | -
Transport of Pyridoxal | Pyridoxal [extracellular space] <-> Pyridoxal [cytosol] | several | - | - | -
raffinose transport via ABC system (import) | ATP [cytosol] + Water [cytosol] + Raffinose [extracellular space] -> ADP [cytosol] + proton [cytosol] + hydrogenphosphate [cytosol] + Raffinose [cytosol] | several | - | - | -
L-rhamnose transport via proton symport | proton [extracellular space] + L-Rhamnose [extracellular space] <-> proton [cytosol] + L-Rhamnose [cytosol] | several | - | 470145.6.peg.1004 | -
salicin transport via PEP:Pyr PTS | Phosphoenolpyruvate [cytosol] + Salicin [extracellular space] -> pyruvate [cytosol] + Salicin 6-phosphate [cytosol] | several | - | - | -
L-serine reversible transport via proton symport | proton [extracellular space] + L-serine [extracellular space] <-> proton [cytosol] + L-serine [cytosol] | several | - | - | -
sulfate transport in via proton symport | proton [extracellular space] + sulfate [extracellular space] <-> proton [cytosol] + sulfate [cytosol] | several | - | 470145.6.peg.3028 or 470145.6.peg.3716 | -
spermidine transport via ABC system | ATP [cytosol] + Water [cytosol] + Spermidine [extracellular space] -> ADP [cytosol] + proton [cytosol] + hydrogenphosphate [cytosol] + Spermidine [cytosol] | several | 3.6.3.31 | 470145.6.peg.3491 and 470145.6.peg.3492 and 470145.6.peg.3493 and 470145.6.peg.3494 | -
stachyose transport via ABC system (import) | ATP [cytosol] + Water [cytosol] + Stachyose [extracellular space] -> ADP [cytosol] + proton [cytosol] + hydrogenphosphate [cytosol] + Stachyose [cytosol] | several | - | - | -
succinate transport via proton symport | proton [extracellular space] + Succinate [extracellular space] <-> proton [cytosol] + Succinate [cytosol] | several | - | - | -
sucrose transport in via proton symport | proton [extracellular space] + Sucrose [extracellular space] -> proton [cytosol] + Sucrose [cytosol] | several | - | - | -
Thymidine Transport in via Proton Symport Reversible | proton [extracellular space] + Thymidine [extracellular space] <-> proton [cytosol] + Thymidine [cytosol] | several | - | 470145.6.peg.2087 | -
L-threonine reversible transport via proton symport | proton [extracellular space] + L-threonine [extracellular space] <-> proton [cytosol] + L-threonine [cytosol] | several | - | - | -
L-tryptophan reversible transport via proton symport | proton [extracellular space] + L-tryptophan [extracellular space] <-> proton [cytosol] + L-tryptophan [cytosol] | several | - | - | -
Tetradecanoate (Transport) | tetradecanoate (n-C14:0) [extracellular space] <-> tetradecanoate (n-C14:0) [cytosol] | several | - | - | -
Urea Transport via Facilitate Diffusion | Urea [extracellular space] <-> Urea [cytosol] | several | - | - | -
Uridine Transport in via Proton Symport Reversible | proton [extracellular space] + Uridine [extracellular space] <-> proton [cytosol] + Uridine [cytosol] | several | - | 470145.6.peg.2087 | -
L-valine reversible transport via proton symport | proton [extracellular space] + L-valine [extracellular space] <-> proton [cytosol] + L-valine [cytosol] | several | - | - | -
xanthine transport in via proton symport | proton [extracellular space] + Xanthine [extracellular space] -> proton [cytosol] + Xanthine [cytosol] | several | - | 470145.6.peg.3270 | -
D-xylose transport via ABC system | ATP [cytosol] + Water [cytosol] + aldehydo-D-xylose [extracellular space] -> ADP [cytosol] + proton [cytosol] + hydrogenphosphate [cytosol] + aldehydo-D-xylose [cytosol] | several | - | - | -
D-Xylose Reversible Transport | aldehydo-D-xylose [extracellular space] <-> aldehydo-D-xylose [cytosol] | several | - | 470145.6.peg.3697 or 470145.6.peg.843 | -
Major Facilitator(MFS) TCDB:2.A.1.14.6 | Chloride [extracellular space] <-> Chloride [cytosol] | several | - | 470145.6.peg.1082 or 470145.6.peg.574 | -
Copper transport via ABC system | ATP [cytosol] + Cu2+ [extracellular space] + Water [cytosol] -> ADP [cytosol] + Cu2+ [cytosol] + proton [cytosol] + hydrogenphosphate [cytosol] | several | 3.6.3.4 | 470145.6.peg.580 | -
Copper export via ATPase | ATP [cytosol] + Cu2+ [cytosol] + Water [cytosol] -> ADP [cytosol] + Cu2+ [extracellular space] + proton [cytosol] + hydrogenphosphate [cytosol] | several | 3.6.3, 3.6.3.4 | 470145.6.peg.580 | -
magnesium transport via ABC system | ATP [cytosol] + Water [cytosol] + magnesium [extracellular space] -> ADP [cytosol] + proton [cytosol] + magnesium [cytosol] + hydrogenphosphate [cytosol] | several | 3.6.3.2 | - | -
magnesium transport in/out via permease (no H+) | magnesium [cytosol] <-> magnesium [extracellular space] | several | - | 470145.6.peg.238 or 470145.6.peg.944 | -

Genes: 470145.6.peg.2087, 470145.6.peg.2133, 470145.6.peg.2134, 470145.6.peg.580, 470145.6.peg.1464, 470145.6.peg.944, 470145.6.peg.2130, 470145.6.peg.2131, 470145.6.peg.2985, 470145.6.peg.1367, 470145.6.peg.1020, 470145.6.peg.1022, 470145.6.peg.1984, 470145.6.peg.1930, 470145.6.peg.1931, 470145.6.peg.1932, 470145.6.peg.2982, 470145.6.peg.79, 470145.6.peg.1039, 470145.6.peg.313, 470145.6.peg.1934, 470145.6.peg.1992, 470145.6.peg.1967, 470145.6.peg.1968, 470145.6.peg.2944, 470145.6.peg.2126, 470145.6.peg.978, 470145.6.peg.238, 470145.6.peg.3411, 470145.6.peg.2738, 470145.6.peg.2702, 470145.6.peg.2061, 470145.6.peg.2062, 470145.6.peg.2063, 470145.6.peg.2064, 470145.6.peg.221, 470145.6.peg.2853, 470145.6.peg.3491, 470145.6.peg.3492, 470145.6.peg.3493, 470145.6.peg.3494, 470145.6.peg.1004, 470145.6.peg.3028, 470145.6.peg.3716, 470145.6.peg.3270, 470145.6.peg.3697, 470145.6.peg.843, 470145.6.peg.1297, 470145.6.peg.1298, 470145.6.peg.2766, 470145.6.peg.1082, 470145.6.peg.574